EMBL GEMs Peptoniphilus grossensis ph5: Cofactor and Prosthetic Group Biosynthesis
Organism: Peptoniphilus grossensis ph5
73 reactions and 53 genes.
The model file names no subsystems; reactions are grouped by the subsystem or pathway that their identifiers have in BiGG, VMH, KEGG or MetaCyc, so a group may be only a fragment of its pathway.

reaction | equation | compartment | EC | gene rule | PMID
ADCL: 4-aminobenzoate synthase | 4-amino-4-deoxychorismate → 4-Aminobenzoate + H+ + Pyruvate | cytosol | 4.1.3.38 | HGPG_RS01445 | -
DHPS2: Dihydropteroate synthase | 4-Aminobenzoate + 6-hydroxymethyl-dihydropterin pyrophosphate → Dihydropteroate + Diphosphate | cytosol | 2.5.1.15 | folP | -
DHFS: Dihydrofolate synthase | ATP + Dihydropteroate + L-Glutamate → ADP + 7,8-Dihydrofolate + H+ + Phosphate | cytosol | 6.3.2.17 | HGPG_RS04060 or folP or HGPG_RS08780 | -
DHFR: Dihydrofolate reductase | 7,8-Dihydrofolate + H+ + Nicotinamide adenine dinucleotide phosphate - reduced ⇌ Nicotinamide adenine dinucleotide phosphate + 5,6,7,8-Tetrahydrofolate | cytosol | 1.5.1.3 | HGPG_RS08555 | -
DXPS: 1-deoxy-D-xylulose 5-phosphate synthase | Glyceraldehyde 3-phosphate + H+ + Pyruvate → CO2 + 1-deoxy-D-xylulose 5-phosphate | cytosol | 2.2.1.7 | - | -
DXPRIi: 1-deoxy-D-xylulose reductoisomerase | 1-deoxy-D-xylulose 5-phosphate + H+ + Nicotinamide adenine dinucleotide phosphate - reduced → 2-C-methyl-D-erythritol 4-phosphate + Nicotinamide adenine dinucleotide phosphate | cytosol | 1.1.1.267 | - | -
MEPCT: 2-C-methyl-D-erythritol 4-phosphate cytidylyltransferase | 2-C-methyl-D-erythritol 4-phosphate + CTP + H+ → 4-(cytidine 5'-diphospho)-2-C-methyl-D-erythritol + Diphosphate | cytosol | 2.7.7.60 | ispD | -
CDPMEK: 4-(cytidine 5'-diphospho)-2-C-methyl-D-erythritol kinase | 4-(cytidine 5'-diphospho)-2-C-methyl-D-erythritol + ATP → 2-phospho-4-(cytidine 5'-diphospho)-2-C-methyl-D-erythritol + ADP + H+ | cytosol | 2.7.1.148 | ispE | -
MECDPS: 2-C-methyl-D-erythritol 2,4-cyclodiphosphate synthase | 2-phospho-4-(cytidine 5'-diphospho)-2-C-methyl-D-erythritol → 2-C-methyl-D-erythritol 2,4-cyclodiphosphate + CMP | cytosol | 4.6.1.12 | ispF | -
MECDPDH2: 2C-methyl-D-erythritol 2,4 cyclodiphosphate dehydratase | 2-C-methyl-D-erythritol 2,4-cyclodiphosphate + Nicotinamide adenine dinucleotide - reduced → 1-hydroxy-2-methyl-2-(E)-butenyl 4-diphosphate + H2O + Nicotinamide adenine dinucleotide | cytosol | - | ispG | -
DMPPS: 1-hydroxy-2-methyl-2-(E)-butenyl 4-diphosphate reductase (dmpp) | H+ + 1-hydroxy-2-methyl-2-(E)-butenyl 4-diphosphate + Nicotinamide adenine dinucleotide - reduced → Dimethylallyl diphosphate + H2O + Nicotinamide adenine dinucleotide | cytosol | 1.17.1.2 | HGPG_RS04150 | -
DMATT: Dimethylallyltranstransferase | Dimethylallyl diphosphate + Isopentenyl diphosphate → Geranyl diphosphate + Diphosphate | cytosol | 2.5.1.1 | HGPG_RS04220 | -
GRTT: Geranyltranstransferase | Geranyl diphosphate + Isopentenyl diphosphate → Farnesyl diphosphate + Diphosphate | cytosol | 2.5.1.10 | HGPG_RS04220 | -
OCTDPS: Octaprenyl pyrophosphate synthase | Farnesyl diphosphate + 5 Isopentenyl diphosphate → All-trans-Octaprenyl diphosphate + 5 Diphosphate | cytosol | 2.5.1.90 | - | -
DHNAOT4: 1,4-dihydroxy-2-naphthoate octaprenyltransferase | 1,4-Dihydroxy-2-naphthoate + H+ + All-trans-Octaprenyl diphosphate → 2-Demethylmenaquinol 8 + CO2 + Diphosphate | cytosol | 2.5.1.74 | - | -
AMMQLT8: S-adenosylmethione:2-demthylmenaquinole methyltransferase (menaquinone 8) | 2-Demethylmenaquinol 8 + S-Adenosyl-L-methionine → S-Adenosyl-L-homocysteine + H+ + Menaquinol 8 | cytosol | 2.1.1.163 | HGPG_RS01860 | -
UDCPDPS: Undecaprenyl diphosphate synthase | Farnesyl diphosphate + 8 Isopentenyl diphosphate → 8 Diphosphate + Undecaprenyl diphosphate | cytosol | 2.5.1, 2.5.1.31, 2.5.1. | HGPG_RS02135 | -
IPDDI: Isopentenyl-diphosphate D-isomerase | Isopentenyl diphosphate ⇌ Dimethylallyl diphosphate | cytosol | 5.3.3.2 | fni or HGPG_RS04625 | -
IPDPS: 1-hydroxy-2-methyl-2-(E)-butenyl 4-diphosphate reductase (ipdp) | H+ + 1-hydroxy-2-methyl-2-(E)-butenyl 4-diphosphate + Nicotinamide adenine dinucleotide - reduced → H2O + Isopentenyl diphosphate + Nicotinamide adenine dinucleotide | cytosol | 1.17.1.2 | HGPG_RS04150 | -
PDX5PS: Pyridoxine 5'-phosphate synthase | 1-deoxy-D-xylulose 5-phosphate + Nicotinamide adenine dinucleotide + O-Phospho-4-hydroxy-L-threonine → CO2 + H+ + 2 H2O + Nicotinamide adenine dinucleotide - reduced + Pyridoxine 5'-phosphate + Phosphate | cytosol | - | - | -
PDX5POi: Pyridoxine 5'-phosphate oxidase | O2 + Pyridoxine 5'-phosphate → Hydrogen peroxide + Pyridoxal 5'-phosphate | cytosol | 1.4.3.5 | HGPG_RS05395 | -
THZPSN: Thiazole phosphate synthesis | ATP + L-Cysteine + 1-deoxy-D-xylulose 5-phosphate + L-Tyrosine → 4-Methyl-5-(2-phosphoethyl)-thiazole + L-Alanine + AMP + CO2 + H+ + H2O + Diphosphate + 4-Hydroxy-benzyl alcohol | cytosol | - | hydG or (thiI and HGPG_RS01520) | -
TMPPP: Thiamine-phosphate diphosphorylase | 2-Methyl-4-amino-5-hydroxymethylpyrimidine diphosphate + 4-Methyl-5-(2-phosphoethyl)-thiazole + H+ → Diphosphate + Thiamin monophosphate | cytosol | 2.5.1.3 | - | -
TMPK: Thiamine-phosphate kinase | ATP + Thiamin monophosphate → ADP + Thiamine diphosphate | cytosol | 2.7.4.16 | - | -
AMPMS2: 4-amino-2-methyl-5-phosphomethylpyrimidine synthetase | 5-amino-1-(5-phospho-D-ribosyl)imidazole + H2O + Nicotinamide adenine dinucleotide → 4-Amino-2-methyl-5-phosphomethylpyrimidine + 2 Formate + 3 H+ + Nicotinamide adenine dinucleotide - reduced | cytosol | - | thiC | -
PMPK: Phosphomethylpyrimidine kinase | 4-Amino-2-methyl-5-phosphomethylpyrimidine + ATP → 2-Methyl-4-amino-5-hydroxymethylpyrimidine diphosphate + ADP | cytosol | 2.7.4.7 | thiD | -
ASPO4: L-aspartate oxidase | L-Aspartate + Menaquinone 8 → H+ + Iminoaspartate + Menaquinol 8 | cytosol | - | - | -
QULNS: Quinolinate synthase | Dihydroxyacetone phosphate + Iminoaspartate → 2 H2O + Phosphate + Quinolinate | cytosol | 2.5.1.72 | nadA | -
NNDPR: Nicotinate-nucleotide diphosphorylase (carboxylating) | 2 H+ + 5-Phospho-alpha-D-ribose 1-diphosphate + Quinolinate → CO2 + Nicotinate D-ribonucleotide + Diphosphate | cytosol | 2.4.2.19 | nadC | -
BTS3r: Biotin synthase | Dethiobiotin + 2 Sulfur ⇌ Biotin + Hydrogen sulfide | cytosol | 2.8.1.6 | hydE | -
BTS4: Biotin synthase | S-Adenosyl-L-methionine + Dethiobiotin + Sulfur → Biotin + 5'-Deoxyadenosine + H+ + L-Methionine | cytosol | 2.8.1.6 | bioB | -
5DOAN: 5'-deoxyadenosine nuclosidase | 5'-Deoxyadenosine + H2O → 5'-deoxyribose + Adenine | cytosol | - | - | -
DB4PS: 3,4-Dihydroxy-2-butanone-4-phosphate synthase | D-Ribulose 5-phosphate → 3,4-dihydroxy-2-butanone 4-phosphate + Formate + H+ | cytosol | 4.1.99.12 | HGPG_RS00135 | -
RBFSa: Riboflavin synthase | 4-(1-D-Ribitylamino)-5-aminouracil + 3,4-dihydroxy-2-butanone 4-phosphate → 6,7-Dimethyl-8-(1-D-ribityl)lumazine + 2 H2O + Phosphate | cytosol | 2.5.1.78 | ribH or (ribH and WP_036731330.1) | -
RBFSb: Riboflavin synthase | 2 6,7-Dimethyl-8-(1-D-ribityl)lumazine → 4-(1-D-Ribitylamino)-5-aminouracil + Riboflavin | cytosol | 2.5.1.9 | WP_036731330.1 or (ribH and WP_036731330.1) | -
RBFK: Riboflavin kinase | ATP + Riboflavin → ADP + FMN + H+ | cytosol | 2.7.1.26 | HGPG_RS02195 | -
FMNAT: FMN adenylyltransferase | ATP + FMN + H+ → Flavin adenine dinucleotide oxidized + Diphosphate | cytosol | 2.7.7.2 | HGPG_RS02195 | -
FMNRx2: FMN reductase | FMN + H+ + Nicotinamide adenine dinucleotide phosphate - reduced → Reduced FMN + Nicotinamide adenine dinucleotide phosphate | cytosol | 1.5.1.39 | - | -
E4PD: Erythrose 4-phosphate dehydrogenase | D-Erythrose 4-phosphate + H2O + Nicotinamide adenine dinucleotide ⇌ 4-Phospho-D-erythronate + 2 H+ + Nicotinamide adenine dinucleotide - reduced | cytosol | 1.2.1.72 | gap | -
PERD: Erythronate 4-phosphate (4per) dehydrogenase | 4-Phospho-D-erythronate + Nicotinamide adenine dinucleotide ⇌ H+ + Nicotinamide adenine dinucleotide - reduced + 2-Oxo-3-hydroxy-4-phosphobutanoate | cytosol | 1.1.1.290 | HGPG_RS04815 | -
OHPBAT: O-Phospho-4-hydroxy-L-threonine:2-oxoglutarate aminotransferase | L-Glutamate + 2-Oxo-3-hydroxy-4-phosphobutanoate ⇌ 2-Oxoglutarate + O-Phospho-4-hydroxy-L-threonine | cytosol | 2.6.1.52 | - | -
4HTHRS: 4-Hydroxy-L-threonine synthase | H2O + O-Phospho-4-hydroxy-L-threonine → 4-Hydroxy-L-threonine + Phosphate | cytosol | 4.2.3.1 | thrB | -
4HTHRK: 4-Hydroxy-L-threonine kinase | 4-Hydroxy-L-threonine + ATP → ADP + H+ + O-Phospho-4-hydroxy-L-threonine | cytosol | 2.7.1 | - | -
FADRx: FAD reductase | Flavin adenine dinucleotide oxidized + H+ + Nicotinamide adenine dinucleotide - reduced → Flavin adenine dinucleotide reduced + Nicotinamide adenine dinucleotide | cytosol | 1.5.1.45 | thiM | -
GTHOr: Glutathione oxidoreductase | Oxidized glutathione + H+ + Nicotinamide adenine dinucleotide phosphate - reduced ⇌ 2 Reduced glutathione + Nicotinamide adenine dinucleotide phosphate | cytosol | 1.8.1.7 | - | -
GTPCI: GTP cyclohydrolase I | GTP + H2O → 2-Amino-4-hydroxy-6-(erythro-1,2,3-trihydroxypropyl)dihydropteridine triphosphate + Formate + H+ | cytosol | 3.5.4.16 | folE | -
DNTPPA: Dihydroneopterin triphosphate pyrophosphatase | 2-Amino-4-hydroxy-6-(erythro-1,2,3-trihydroxypropyl)dihydropteridine triphosphate + H2O → Dihydroneopterin monophosphate + H+ + Diphosphate | cytosol | 3.6.1.67 | HGPG_RS09280 | -
DNMPPA: Dihydroneopterin monophosphate dephosphorylase | Dihydroneopterin monophosphate + H2O → Dihydroneopterin + Phosphate | cytosol | 3.6.1.- | HGPG_RS09280 | -
DHNPA2r: Dihydroneopterin aldolase reversible | Dihydroneopterin ⇌ 6-hydroxymethyl dihydropterin + Glycolaldehyde | cytosol | 4.1.2.25 | fsa | -
HPPK2: 6-hydroxymethyl-dihydropterin pyrophosphokinase | 6-hydroxymethyl dihydropterin + ATP → 6-hydroxymethyl-dihydropterin pyrophosphate + AMP + H+ | cytosol | 2.7.6.3 | - | -
GTPCII2: GTP cyclohydrolase II (25drapp) | GTP + 3 H2O → 2,5-Diamino-6-(ribosylamino)-4-(3H)-pyrimidinone 5'-phosphate + Formate + 2 H+ + Diphosphate | cytosol | 3.5.4.25 | HGPG_RS00135 | -
DHPPDA2: Diaminohydroxyphosphoribosylaminopryrimidine deaminase (25drapp) | 2,5-Diamino-6-(ribosylamino)-4-(3H)-pyrimidinone 5'-phosphate + H+ + H2O → 5-Amino-6-(5'-phosphoribosylamino)uracil + Ammonium | cytosol | 3.5.4.26 | ribD | -
APRAUR: 5-amino-6-(5-phosphoribosylamino)uracil reductase | 5-Amino-6-(5'-phosphoribosylamino)uracil + H+ + Nicotinamide adenine dinucleotide phosphate - reduced → 5-Amino-6-(5'-phosphoribitylamino)uracil + Nicotinamide adenine dinucleotide phosphate | cytosol | 1.1.1.193 | ribD | -
PMDPHT: Pyrimidine phosphatase | 5-Amino-6-(5'-phosphoribitylamino)uracil + H2O → 4-(1-D-Ribitylamino)-5-aminouracil + Phosphate | cytosol | 3.1.3.- | - | -
GTPDPK: GTP diphosphokinase | ATP + GTP → AMP + Guanosine 3'-diphosphate 5'-triphosphate + H+ | cytosol | 2.7.6.5 | HGPG_RS02425 | -
GTPDPDP: Guanosine-5'-triphosphate,3'-diphosphate diphosphatase | Guanosine 3'-diphosphate 5'-triphosphate + H2O → H+ + Phosphate + Guanosine 3',5'-bis(diphosphate) | cytosol | 3.6.1.40 | HGPG_RS03065 | -
PPGPPDP: Guanosine-3',5'-bis(diphosphate) 3'-diphosphatase | H2O + Guanosine 3',5'-bis(diphosphate) → GDP + Diphosphate | cytosol | 3.1.7.2 | - | -
HMPK1: Hydroxymethylpyrimidine kinase (ATP) | 4-Amino-5-hydroxymethyl-2-methylpyrimidine + ATP → 4-Amino-2-methyl-5-phosphomethylpyrimidine + ADP + H+ | cytosol | 2.7.1.49 | thiD | -
NADDP: NAD diphosphatase | H2O + Nicotinamide adenine dinucleotide → AMP + 2 H+ + NMN | cytosol | 3.6.1.9 | ligA | -
NMNAT: Nicotinamide-nucleotide adenylyltransferase | ATP + H+ + NMN → Nicotinamide adenine dinucleotide + Diphosphate | cytosol | 2.7.7.18 | nadD | -
NADK: NAD kinase | ATP + Nicotinamide adenine dinucleotide → ADP + H+ + Nicotinamide adenine dinucleotide phosphate | cytosol | 2.7.1.23 | HGPG_RS07225 | -
NADS1: NAD synthase (nh3) | ATP + Deamino-NAD+ + Ammonium → AMP + H+ + Nicotinamide adenine dinucleotide + Diphosphate | cytosol | 6.3.1.5 | nadE | -
NNAM: Nicotinamidase | H2O + Nicotinamide → Nicotinate + Ammonium | cytosol | 3.5.1.19 | HGPG_RS01325 or HGPG_RS01465 | -
NPHS: Naphthoate synthase | O-Succinylbenzoyl-CoA → Coenzyme A + 1,4-Dihydroxy-2-naphthoate | cytosol | 4.1.3.36 | - | -
PNTK: Pantothenate kinase | ATP + (R)-Pantothenate → D-4'-Phosphopantothenate + ADP + H+ | cytosol | 2.7.1.33 | HGPG_RS00380 or udk | -
PPNCL2: Phosphopantothenate-cysteine ligase | D-4'-Phosphopantothenate + CTP + L-Cysteine → N-((R)-4-Phosphopantothenoyl)-L-cysteine + CMP + H+ + Diphosphate | cytosol | 6.3.2.5 | coaBC | -
PPCDC: Phosphopantothenoylcysteine decarboxylase | N-((R)-4-Phosphopantothenoyl)-L-cysteine + H+ → CO2 + Pantetheine 4'-phosphate | cytosol | 4.1.1.36 | coaBC | -
PTPATi: Pantetheine-phosphate adenylyltransferase | ATP + H+ + Pantetheine 4'-phosphate → Dephospho-CoA + Diphosphate | cytosol | 2.7.7.3 | coaD | -
DPCOAK: Dephospho-CoA kinase | ATP + Dephospho-CoA → ADP + Coenzyme A + H+ | cytosol | 2.7.1.24 | coaE | -
BTS5: Biotin synthase | [2Fe-2S] iron-sulfur cluster + S-Adenosyl-L-methionine + Dethiobiotin → [2Fe-1S] desulfurated iron-sulfur cluster + Biotin + 5'-Deoxyadenosine + H+ + L-Methionine | cytosol | - | bioB | -
I2FE2SR: ISC [2Fe-2S] regeneration | [2Fe-1S] desulfurated iron-sulfur cluster + IscS with bound sulfur + IscU scaffold protein → 4 H+ + IscS sulfur acceptor protein + IscU with bound [2Fe-2S] cluster | cytosol | - | HGPG_RS01145 and sufU | -
ICYSDS: ISC Cysteine desulfuration | L-Cysteine + IscS sulfur acceptor protein → L-Alanine + IscS with bound sulfur | cytosol | - | HGPG_RS01145 or WP_036732165.1 | -
I2FE2ST: ISC [2Fe-2S] Transfer | 4 H+ + IscU with bound [2Fe-2S] cluster → [2Fe-2S] iron-sulfur cluster + IscU scaffold protein | cytosol | - | - | -